AGORA2 Escherichia coli 2780750: Transport, periplasmatic (part 1 of 6)
Organism: Escherichia coli 2780750
1156 reactions.

reaction | equation | compartment | EC | gene rule | PMID
15DAPtex: 1,5-Diaminopentane diffusion extracellular to periplasm | 1,5-Diaminopentane [extracellular space] <-> 1,5-Diaminopentane [periplasm] | several | - | - | -
CADVtpp: Lysine/Cadaverine antiporter, periplasmatic | 1,5-Diaminopentane [cytosol] + proton [periplasm] + L-lysine [periplasm] <-> 1,5-Diaminopentane [periplasm] + proton [cytosol] + L-lysine [cytosol] | several | - | - | -
LYSt2rpp: L-lysine reversible transport via proton symport, periplasmatic | proton [periplasm] + L-lysine [periplasm] <-> proton [cytosol] + L-lysine [cytosol] | several | - | - | -
LYSt3pp: L-lysine transport out via proton antiport (cytoplasm to extracellular), periplasmatic | proton [periplasm] + L-lysine [cytosol] -> proton [cytosol] + L-lysine [periplasm] | several | - | - | -
LYS_Ltex: L-lysine diffusion extracellular to periplasm | L-lysine [extracellular space] <-> L-lysine [periplasm] | several | - | - | -
15DAPtpp: 1,5-Diaminopentane (cadaverine) export, periplasmatic | 1,5-Diaminopentane [cytosol] -> 1,5-Diaminopentane [periplasm] | several | - | - | -
1HIBUPGLU_Stex: 1-hydroxy S-ibuprofen-glucuronide diffusion extracellular to periplasm | 1-hydroxy S-ibuprofen-glucuronide [extracellular space] <-> 1-hydroxy S-ibuprofen-glucuronide [periplasm] | several | - | - | -
1HIBUPGLU_St2pp: Glucuronate transport in via proton symport (in),1-hydroxy S-ibuprofen-glucuronide, periplasmatic | 1-hydroxy S-ibuprofen-glucuronide [periplasm] + proton [periplasm] -> 1-hydroxy S-ibuprofen-glucuronide [cytosol] + proton [cytosol] | several | - | - | -
1HIBUP_Stepp: beta-glucuronidase reaction product export,1-hydroxy S-ibuprofen, periplasmatic | 1-hydroxy S-ibuprofen [cytosol] -> 1-hydroxy S-ibuprofen [periplasm] | several | - | - | -
1HIBUP_Stex: 1-hydroxy S-ibuprofen diffusion extracellular to periplasm | 1-hydroxy S-ibuprofen [extracellular space] <-> 1-hydroxy S-ibuprofen [periplasm] | several | - | - | -
1HMDGLUCtex: 1-OH-midazolam-glucuronide diffusion extracellular to periplasm | 1-OH-midazolam-glucuronide [extracellular space] <-> 1-OH-midazolam-glucuronide [periplasm] | several | - | - | -
1HMDGLUCt2pp: Glucuronate transport in via proton symport 1-OH-midazolam-glucuronide, periplasmatic | 1-OH-midazolam-glucuronide [periplasm] + proton [periplasm] -> 1-OH-midazolam-glucuronide [cytosol] + proton [cytosol] | several | - | - | -
1OHMDZtepp: beta-glucuronidase reaction product export 1-OH-midazolam, periplasmatic | 1-OH-midazolam [cytosol] -> 1-OH-midazolam [periplasm] | several | - | - | -
1OHMDZtex: 1-OH-midazolam diffusion extracellular to periplasm | 1-OH-midazolam [extracellular space] <-> 1-OH-midazolam [periplasm] | several | - | - | -
2DDGLCNtex: 2-Dehydro-3-deoxy-D-gluconate diffusion extracellular to periplasm | 2-Dehydro-3-deoxy-D-gluconate [extracellular space] <-> 2-Dehydro-3-deoxy-D-gluconate [periplasm] | several | - | - | -
DDGLCNt2rpp: 2-dehydro-3-deoxy-D-gluconate transport via proton symport, reversible, periplasmatic | 2-Dehydro-3-deoxy-D-gluconate [periplasm] + proton [periplasm] <-> 2-Dehydro-3-deoxy-D-gluconate [cytosol] + proton [cytosol] | several | - | - | -
2DMMQ8tex: 2-Demethylmenaquinone 8 diffusion extracellular to periplasm | 2-Demethylmenaquinone 8 [extracellular space] <-> 2-Demethylmenaquinone 8 [periplasm] | several | - | - | -
2DMMQ8abcpp: 2-Demethylmenaquinone 8 uptake via ABC transporter, periplasmatic | 2-Demethylmenaquinone 8 [periplasm] + ATP [cytosol] + Water [cytosol] -> 2-Demethylmenaquinone 8 [cytosol] + ADP [cytosol] + proton [cytosol] + hydrogenphosphate [cytosol] | several | - | - | -
2HATVACIDGLUCtex: 2-hydroxy-atorvastatin-acyl-glucuronide diffusion extracellular to periplasm | 2-hydroxy-atorvastatin-acyl-glucuronide [extracellular space] <-> 2-hydroxy-atorvastatin-acyl-glucuronide [periplasm] | several | - | - | -
2HATVACIDGLUCt2pp: Glucuronate transport in via proton symport 2-hydroxy-atorvastatin-acyl-glucuronide, periplasmatic | 2-hydroxy-atorvastatin-acyl-glucuronide [periplasm] + proton [periplasm] -> 2-hydroxy-atorvastatin-acyl-glucuronide [cytosol] + proton [cytosol] | several | - | - | -
2HATVACIDtepp: beta-glucuronidase reaction product export 2-hydroxy-atorvastatin-acid / ortho-hydroxy-atorvastatin acid, periplasmatic | 2-hydroxy-atorvastatin-acid / ortho-hydroxy-atorvastatin acid [cytosol] -> 2-hydroxy-atorvastatin-acid / ortho-hydroxy-atorvastatin acid [periplasm] | several | - | - | -
2HATVACIDtex: 2-hydroxy-atorvastatin-acid / ortho-hydroxy-atorvastatin acid diffusion extracellular to periplasm | 2-hydroxy-atorvastatin-acid / ortho-hydroxy-atorvastatin acid [extracellular space] <-> 2-hydroxy-atorvastatin-acid / ortho-hydroxy-atorvastatin acid [periplasm] | several | - | - | -
2HATVLACGLUCtex: 2-hydroxy-atorvastatin-lactone-glucuronide diffusion extracellular to periplasm | 2-hydroxy-atorvastatin-lactone-glucuronide [extracellular space] <-> 2-hydroxy-atorvastatin-lactone-glucuronide [periplasm] | several | - | - | -
2HATVLACGLUCt2pp: Glucuronate transport in via proton symport 2-hydroxy-atorvastatin-lactone-glucuronide, periplasmatic | 2-hydroxy-atorvastatin-lactone-glucuronide [periplasm] + proton [periplasm] -> 2-hydroxy-atorvastatin-lactone-glucuronide [cytosol] + proton [cytosol] | several | - | - | -
2HATVLACtepp: beta-glucuronidase reaction product export 2-hydroxy-atorvastatin-lactone / ortho-hydroxy-atorvastatin lactone, periplasmatic | 2-hydroxy-atorvastatin-lactone / ortho-hydroxy-atorvastatin lactone [cytosol] -> 2-hydroxy-atorvastatin-lactone / ortho-hydroxy-atorvastatin lactone [periplasm] | several | - | - | -
2HATVLACtex: 2-hydroxy-atorvastatin-lactone / ortho-hydroxy-atorvastatin lactone diffusion extracellular to periplasm | 2-hydroxy-atorvastatin-lactone / ortho-hydroxy-atorvastatin lactone [extracellular space] <-> 2-hydroxy-atorvastatin-lactone / ortho-hydroxy-atorvastatin lactone [periplasm] | several | - | - | -
2HIBUPGLU_Stex: 2-hydroxy S-ibuprofen-glucuronide diffusion extracellular to periplasm | 2-hydroxy S-ibuprofen-glucuronide [extracellular space] <-> 2-hydroxy S-ibuprofen-glucuronide [periplasm] | several | - | - | -
2HIBUPGLU_St2pp: Glucuronate transport in via proton symport (in),2-hydroxy S-ibuprofen-glucuronide, periplasmatic | 2-hydroxy S-ibuprofen-glucuronide [periplasm] + proton [periplasm] -> 2-hydroxy S-ibuprofen-glucuronide [cytosol] + proton [cytosol] | several | - | - | -
2HIBUP_Stepp: beta-glucuronidase reaction product export,2-hydroxy-S-ibuprofen, periplasmatic | 2-hydroxy-S-ibuprofen [cytosol] -> 2-hydroxy-S-ibuprofen [periplasm] | several | - | - | -
2HIBUP_Stex: 2-hydroxy-S-ibuprofen diffusion extracellular to periplasm | 2-hydroxy-S-ibuprofen [extracellular space] <-> 2-hydroxy-S-ibuprofen [periplasm] | several | - | - | -
2OBUTtex: 2-Oxobutanoate diffusion extracellular to periplasm | 2-Oxobutanoate [extracellular space] <-> 2-Oxobutanoate [periplasm] | several | - | - | -
2OBUTt2rpp: 2-Oxobutanoate transport via proton symport, reversible, periplasmatic | 2-Oxobutanoate [periplasm] + proton [periplasm] <-> 2-Oxobutanoate [cytosol] + proton [cytosol] | several | - | - | -
2OH_CBZ_GLCtex: 2-Hydroxy Carbamazepine Glucuronide diffusion extracellular to periplasm | 2-Hydroxy Carbamazepine Glucuronide [extracellular space] <-> 2-Hydroxy Carbamazepine Glucuronide [periplasm] | several | - | - | -
2OH_CBZ_GLCt2pp: Glucuronate transport in via proton symport 2-Hydroxy Carbamazepine Glucuronide, periplasmatic | 2-Hydroxy Carbamazepine Glucuronide [periplasm] + proton [periplasm] -> 2-Hydroxy Carbamazepine Glucuronide [cytosol] + proton [cytosol] | several | - | - | -
2OH_CBZtepp: beta-glucuronidase reaction product export 2-Hydroxycarbamazepine, periplasmatic | 2-Hydroxycarbamazepine [cytosol] -> 2-Hydroxycarbamazepine [periplasm] | several | - | - | -
2OH_CBZtex: 2-Hydroxycarbamazepine diffusion extracellular to periplasm | 2-Hydroxycarbamazepine [extracellular space] <-> 2-Hydroxycarbamazepine [periplasm] | several | - | - | -
2OH_MTZ_GLCtex: 2-Hydroxymetronidazole Glucuronide diffusion extracellular to periplasm | 2-Hydroxymetronidazole Glucuronide [extracellular space] <-> 2-Hydroxymetronidazole Glucuronide [periplasm] | several | - | - | -
2OH_MTZ_GLCt2pp: Glucuronate transport in via proton symport 2-Hydroxymetronidazole Glucuronide, periplasmatic | 2-Hydroxymetronidazole Glucuronide [periplasm] + proton [periplasm] -> 2-Hydroxymetronidazole Glucuronide [cytosol] + proton [cytosol] | several | - | - | -
2OH_MTZtepp: beta-glucuronidase reaction product export 2-Hydroxymetronidazole, periplasmatic | 2-Hydroxymetronidazole [cytosol] -> 2-Hydroxymetronidazole [periplasm] | several | - | - | -
2OH_MTZtex: 2-Hydroxymetronidazole diffusion extracellular to periplasm | 2-Hydroxymetronidazole [extracellular space] <-> 2-Hydroxymetronidazole [periplasm] | several | - | - | -
34DHPHAtex: (3,4-dihydroxyphenyl)acetate diffusion extracellular to periplasm | (3,4-dihydroxyphenyl)acetate [extracellular space] <-> (3,4-dihydroxyphenyl)acetate [periplasm] | several | - | - | -
34DHPHAt2rpp: (3,4-dihydroxyphenyl)acetate transport in via proton symport reversible, periplasmatic | (3,4-dihydroxyphenyl)acetate [periplasm] + proton [periplasm] <-> (3,4-dihydroxyphenyl)acetate [cytosol] + proton [cytosol] | several | - | - | -
3HIBUPGLU_Stex: 3-hydroxy S-ibuprofen-glucuronide diffusion extracellular to periplasm | 3-hydroxy S-ibuprofen-glucuronide [extracellular space] <-> 3-hydroxy S-ibuprofen-glucuronide [periplasm] | several | - | - | -
3HIBUPGLU_St2pp: Glucuronate transport in via proton symport (in),3-hydroxy S-ibuprofen-glucuronide, periplasmatic | 3-hydroxy S-ibuprofen-glucuronide [periplasm] + proton [periplasm] -> 3-hydroxy S-ibuprofen-glucuronide [cytosol] + proton [cytosol] | several | - | - | -
3HIBUP_Stepp: beta-glucuronidase reaction product export,3-hydroxy S-ibuprofen, periplasmatic | 3-hydroxy S-ibuprofen [cytosol] -> 3-hydroxy S-ibuprofen [periplasm] | several | - | - | -
3HIBUP_Stex: 3-hydroxy S-ibuprofen diffusion extracellular to periplasm | 3-hydroxy S-ibuprofen [extracellular space] <-> 3-hydroxy S-ibuprofen [periplasm] | several | - | - | -
3HPHACtex: 3-Hydroxyphenylacetate diffusion extracellular to periplasm | 3-Hydroxyphenylacetate [extracellular space] <-> 3-Hydroxyphenylacetate [periplasm] | several | - | - | -
33HPHACt2rpp: 3-Hydroxyphenylacetate transport in via proton symport reversible, periplasmatic | 3-Hydroxyphenylacetate [periplasm] + proton [periplasm] <-> 3-Hydroxyphenylacetate [cytosol] + proton [cytosol] | several | - | - | -
3MEACMPtepp: beta-glucuronidase reaction product export 3-methoxy-acetaminophen, periplasmatic | 3-methoxy-acetaminophen [cytosol] -> 3-methoxy-acetaminophen [periplasm] | several | - | - | -
3MEACMPtex: 3-methoxy-acetaminophen diffusion extracellular to periplasm | 3-methoxy-acetaminophen [extracellular space] <-> 3-methoxy-acetaminophen [periplasm] | several | - | - | -
3OH_CBZ_GLCtex: 3-Hydroxy Carbamazepine Glucuronide diffusion extracellular to periplasm | 3-Hydroxy Carbamazepine Glucuronide [extracellular space] <-> 3-Hydroxy Carbamazepine Glucuronide [periplasm] | several | - | - | -
3OH_CBZ_GLCt2pp: Glucuronate transport in via proton symport 3-Hydroxy Carbamazepine Glucuronide, periplasmatic | 3-Hydroxy Carbamazepine Glucuronide [periplasm] + proton [periplasm] -> 3-Hydroxy Carbamazepine Glucuronide [cytosol] + proton [cytosol] | several | - | - | -
3OH_CBZtepp: beta-glucuronidase reaction product export 3-Hydroxycarbamazepine, periplasmatic | 3-Hydroxycarbamazepine [cytosol] -> 3-Hydroxycarbamazepine [periplasm] | several | - | - | -
3OH_CBZtex: 3-Hydroxycarbamazepine diffusion extracellular to periplasm | 3-Hydroxycarbamazepine [extracellular space] <-> 3-Hydroxycarbamazepine [periplasm] | several | - | - | -
3OH_DLOR_GLCtex: 3-Hydroxydesloratadine Glucuronide diffusion extracellular to periplasm | 3-Hydroxydesloratadine Glucuronide [extracellular space] <-> 3-Hydroxydesloratadine Glucuronide [periplasm] | several | - | - | -
3OH_DLOR_GLCt2pp: Glucuronate transport in via proton symport 3-Hydroxydesloratadine Glucuronide, periplasmatic | 3-Hydroxydesloratadine Glucuronide [periplasm] + proton [periplasm] -> 3-Hydroxydesloratadine Glucuronide [cytosol] + proton [cytosol] | several | - | - | -
3OH_DLORtepp: beta-glucuronidase reaction product export 3-Hydroxydesloratadine, periplasmatic | 3-Hydroxydesloratadine [cytosol] -> 3-Hydroxydesloratadine [periplasm] | several | - | - | -
3OH_DLORtex: 3-Hydroxydesloratadine diffusion extracellular to periplasm | 3-Hydroxydesloratadine [extracellular space] <-> 3-Hydroxydesloratadine [periplasm] | several | - | - | -
3OH_MDEA_GLCtex: 3-Hydroxy N-Desethylamiodarone Glucuronide (3-Hydroxy_MDEA_Glc) (M15) diffusion extracellular to periplasm | 3-Hydroxy N-Desethylamiodarone Glucuronide (3-Hydroxy_MDEA_Glc) (M15) [extracellular space] <-> 3-Hydroxy N-Desethylamiodarone Glucuronide (3-Hydroxy_MDEA_Glc) (M15) [periplasm] | several | - | - | -
3OH_MDEA_GLCt2pp: Glucuronate transport in via proton symport 3-Hydroxy N-Desethylamiodarone Glucuronide (3-Hydroxy_MDEA_Glc) (M15), periplasmatic | 3-Hydroxy N-Desethylamiodarone Glucuronide (3-Hydroxy_MDEA_Glc) (M15) [periplasm] + proton [periplasm] -> 3-Hydroxy N-Desethylamiodarone Glucuronide (3-Hydroxy_MDEA_Glc) (M15) [cytosol] + proton [cytosol] | several | - | - | -
3OH_MDEAtepp: beta-glucuronidase reaction product export 3-Hydroxy N-Desethylamiodarone (3-Hydroxy_MDEA) (M8), periplasmatic | 3-Hydroxy N-Desethylamiodarone (3-Hydroxy_MDEA) (M8) [cytosol] -> 3-Hydroxy N-Desethylamiodarone (3-Hydroxy_MDEA) (M8) [periplasm] | several | - | - | -
3OH_MDEAtex: 3-Hydroxy N-Desethylamiodarone (3-Hydroxy_MDEA) (M8) diffusion extracellular to periplasm | 3-Hydroxy N-Desethylamiodarone (3-Hydroxy_MDEA) (M8) [extracellular space] <-> 3-Hydroxy N-Desethylamiodarone (3-Hydroxy_MDEA) (M8) [periplasm] | several | - | - | -
3OH_MXN_GLCtex: 3-Hydroxymorphinan O-Glucuronide diffusion extracellular to periplasm | 3-Hydroxymorphinan O-Glucuronide [extracellular space] <-> 3-Hydroxymorphinan O-Glucuronide [periplasm] | several | - | - | -
3OH_MXN_GLCt2pp: Glucuronate transport in via proton symport 3-Hydroxymorphinan O-Glucuronide, periplasmatic | 3-Hydroxymorphinan O-Glucuronide [periplasm] + proton [periplasm] -> 3-Hydroxymorphinan O-Glucuronide [cytosol] + proton [cytosol] | several | - | - | -
3OH_MXNtepp: beta-glucuronidase reaction product export 3-Hydroxymorphinan, periplasmatic | 3-Hydroxymorphinan [cytosol] -> 3-Hydroxymorphinan [periplasm] | several | - | - | -
3OH_MXNtex: 3-Hydroxymorphinan diffusion extracellular to periplasm | 3-Hydroxymorphinan [extracellular space] <-> 3-Hydroxymorphinan [periplasm] | several | - | - | -
4ABUTtex: 4-Aminobutanoate diffusion extracellular to periplasm | 4-Aminobutanoate [extracellular space] <-> 4-Aminobutanoate [periplasm] | several | - | - | -
ABUTt2pp: 4-aminobutyrate reversible transport in via proton symport, irreversible, periplasmatic | 4-Aminobutanoate [periplasm] + proton [periplasm] -> 4-Aminobutanoate [cytosol] + proton [cytosol] | several | - | - | -
GLUABUTt7pp: 4-aminobutyrate/glutamate antiport, periplasmatic | 4-Aminobutanoate [cytosol] + L-glutamate [periplasm] <-> 4-Aminobutanoate [periplasm] + L-glutamate [cytosol] | several | - | - | -
4ABZtex: 4-Aminobenzoate diffusion extracellular to periplasm | 4-Aminobenzoate [extracellular space] <-> 4-Aminobenzoate [periplasm] | several | - | - | -
4ABZt2pp: 4-aminobenzoic acid transport via proton symport, periplasmatic | 4-Aminobenzoate [periplasm] + proton [periplasm] -> 4-Aminobenzoate [cytosol] + proton [cytosol] | several | - | - | -
4DH_TPNO_1GLCtex: 4-Dehydroxytempol 1-O-Glucuronide diffusion extracellular to periplasm | 4-Dehydroxytempol 1-O-Glucuronide [extracellular space] <-> 4-Dehydroxytempol 1-O-Glucuronide [periplasm] | several | - | - | -
4DH_TPNO_1GLCt2pp: Glucuronate transport in via proton symport 4-Dehydroxytempol 1-O-Glucuronide, periplasmatic | 4-Dehydroxytempol 1-O-Glucuronide [periplasm] + proton [periplasm] -> 4-Dehydroxytempol 1-O-Glucuronide [cytosol] + proton [cytosol] | several | - | - | -
4DH_TPNOtepp: beta-glucuronidase reaction product export 4-Dehydroxytempol, periplasmatic | 4-Dehydroxytempol [cytosol] -> 4-Dehydroxytempol [periplasm] | several | - | - | -
4DH_TPNOtex: 4-Dehydroxytempol diffusion extracellular to periplasm | 4-Dehydroxytempol [extracellular space] <-> 4-Dehydroxytempol [periplasm] | several | - | - | -
4HMDGLUCtex: 4-OH-midazolam-glucuronide diffusion extracellular to periplasm | 4-OH-midazolam-glucuronide [extracellular space] <-> 4-OH-midazolam-glucuronide [periplasm] | several | - | - | -
4HMDGLUCt2pp: Glucuronate transport in via proton symport 4-OH-midazolam-glucuronide, periplasmatic | 4-OH-midazolam-glucuronide [periplasm] + proton [periplasm] -> 4-OH-midazolam-glucuronide [cytosol] + proton [cytosol] | several | - | - | -
4HOXPACDtex: (4-hydroxyphenyl)acetaldehyde diffusion extracellular to periplasm | (4-hydroxyphenyl)acetaldehyde [extracellular space] <-> (4-hydroxyphenyl)acetaldehyde [periplasm] | several | - | - | -
4HOXPACDt2rpp: (4-hydroxyphenyl)acetaldehyde transport in via proton symport reversible, periplasmatic | (4-hydroxyphenyl)acetaldehyde [periplasm] + proton [periplasm] <-> (4-hydroxyphenyl)acetaldehyde [cytosol] + proton [cytosol] | several | - | - | -
4OHMDZtepp: beta-glucuronidase reaction product export 4-OH-midazolam, periplasmatic | 4-OH-midazolam [cytosol] -> 4-OH-midazolam [periplasm] | several | - | - | -
4OHMDZtex: 4-OH-midazolam diffusion extracellular to periplasm | 4-OH-midazolam [extracellular space] <-> 4-OH-midazolam [periplasm] | several | - | - | -
4OH_DCF_GLCtex: 4-Hydroxydiclofenac Glucuronide diffusion extracellular to periplasm | 4-Hydroxydiclofenac Glucuronide [extracellular space] <-> 4-Hydroxydiclofenac Glucuronide [periplasm] | several | - | - | -
4OH_DCF_GLCt2pp: Glucuronate transport in via proton symport 4-Hydroxydiclofenac Glucuronide, periplasmatic | 4-Hydroxydiclofenac Glucuronide [periplasm] + proton [periplasm] -> 4-Hydroxydiclofenac Glucuronide [cytosol] + proton [cytosol] | several | - | - | -
4OH_DCFtepp: beta-glucuronidase reaction product export 4-Hydroxydiclofenac, periplasmatic | 4-Hydroxydiclofenac [cytosol] -> 4-Hydroxydiclofenac [periplasm] | several | - | - | -
4OH_DCFtex: 4-Hydroxydiclofenac diffusion extracellular to periplasm | 4-Hydroxydiclofenac [extracellular space] <-> 4-Hydroxydiclofenac [periplasm] | several | - | - | -
4OH_KP_GLCtex: 4-Hydroxybenzyl Ketoprofen Glucuronide diffusion extracellular to periplasm | 4-Hydroxybenzyl Ketoprofen Glucuronide [extracellular space] <-> 4-Hydroxybenzyl Ketoprofen Glucuronide [periplasm] | several | - | - | -
4OH_KP_GLCt2pp: Glucuronate transport in via proton symport 4-Hydroxybenzyl Ketoprofen Glucuronide, periplasmatic | 4-Hydroxybenzyl Ketoprofen Glucuronide [periplasm] + proton [periplasm] -> 4-Hydroxybenzyl Ketoprofen Glucuronide [cytosol] + proton [cytosol] | several | - | - | -
4OH_KPtepp: beta-glucuronidase reaction product export 4-Hydroxybenzyl Ketoprofen, periplasmatic | 4-Hydroxybenzyl Ketoprofen [cytosol] -> 4-Hydroxybenzyl Ketoprofen [periplasm] | several | - | - | -
4OH_KPtex: 4-Hydroxybenzyl Ketoprofen diffusion extracellular to periplasm | 4-Hydroxybenzyl Ketoprofen [extracellular space] <-> 4-Hydroxybenzyl Ketoprofen [periplasm] | several | - | - | -
4OH_LEVOLE_GLCtex: 4-Hydroxy Levamisole Glucuronide diffusion extracellular to periplasm | 4-Hydroxy Levamisole Glucuronide [extracellular space] <-> 4-Hydroxy Levamisole Glucuronide [periplasm] | several | - | - | -
4OH_LEVOLE_GLCt2pp: Glucuronate transport in via proton symport 4-Hydroxy Levamisole Glucuronide, periplasmatic | 4-Hydroxy Levamisole Glucuronide [periplasm] + proton [periplasm] -> 4-Hydroxy Levamisole Glucuronide [cytosol] + proton [cytosol] | several | - | - | -
4OH_LEVOLEtepp: beta-glucuronidase reaction product export 4-Hydroxy Levamisole (M1), periplasmatic | 4-Hydroxy Levamisole (M1) [cytosol] -> 4-Hydroxy Levamisole (M1) [periplasm] | several | - | - | -
4OH_LEVOLEtex: 4-Hydroxy Levamisole (M1) diffusion extracellular to periplasm | 4-Hydroxy Levamisole (M1) [extracellular space] <-> 4-Hydroxy Levamisole (M1) [periplasm] | several | - | - | -
4OH_METH_GLCtex: 4-Hydroxymethamphetamine Glucuronide diffusion extracellular to periplasm | 4-Hydroxymethamphetamine Glucuronide [extracellular space] <-> 4-Hydroxymethamphetamine Glucuronide [periplasm] | several | - | - | -
4OH_METH_GLCt2pp: Glucuronate transport in via proton symport 4-Hydroxymethamphetamine Glucuronide, periplasmatic | 4-Hydroxymethamphetamine Glucuronide [periplasm] + proton [periplasm] -> 4-Hydroxymethamphetamine Glucuronide [cytosol] + proton [cytosol] | several | - | - | -
4OH_METHtepp: beta-glucuronidase reaction product export 4-Hydroxymethamphetamine, periplasmatic | 4-Hydroxymethamphetamine [cytosol] -> 4-Hydroxymethamphetamine [periplasm] | several | - | - | -
4OH_METHtex: 4-Hydroxymethamphetamine diffusion extracellular to periplasm | 4-Hydroxymethamphetamine [extracellular space] <-> 4-Hydroxymethamphetamine [periplasm] | several | - | - | -
4OH_PROPL_GLCtex: 4-Hydroxypropranolol Glucuronide diffusion extracellular to periplasm | 4-Hydroxypropranolol Glucuronide [extracellular space] <-> 4-Hydroxypropranolol Glucuronide [periplasm] | several | - | - | -
4OH_PROPL_GLCt2pp: Glucuronate transport in via proton symport 4-Hydroxypropranolol Glucuronide, periplasmatic | 4-Hydroxypropranolol Glucuronide [periplasm] + proton [periplasm] -> 4-Hydroxypropranolol Glucuronide [cytosol] + proton [cytosol] | several | - | - | -
4OH_PROPLtepp: beta-glucuronidase reaction product export 4-Hydroxypropanolol, periplasmatic | 4-Hydroxypropanolol [cytosol] -> 4-Hydroxypropanolol [periplasm] | several | - | - | -
4OH_PROPLtex: 4-Hydroxypropanolol diffusion extracellular to periplasm | 4-Hydroxypropanolol [extracellular space] <-> 4-Hydroxypropanolol [periplasm] | several | - | - | -
4OH_TRZ_GLCtex: 4-Hydroxy Triazolam Glucuronide diffusion extracellular to periplasm | 4-Hydroxy Triazolam Glucuronide [extracellular space] <-> 4-Hydroxy Triazolam Glucuronide [periplasm] | several | - | - | -
4OH_TRZ_GLCt2pp: Glucuronate transport in via proton symport 4-Hydroxy Triazolam Glucuronide, periplasmatic | 4-Hydroxy Triazolam Glucuronide [periplasm] + proton [periplasm] -> 4-Hydroxy Triazolam Glucuronide [cytosol] + proton [cytosol] | several | - | - | -
4OH_TRZtepp: beta-glucuronidase reaction product export 4-Hydroxytriazolam, periplasmatic | 4-Hydroxytriazolam [cytosol] -> 4-Hydroxytriazolam [periplasm] | several | - | - | -
4OH_TRZtex: 4-Hydroxytriazolam diffusion extracellular to periplasm | 4-Hydroxytriazolam [extracellular space] <-> 4-Hydroxytriazolam [periplasm] | several | - | - | -
4OH_VCZ_GLCtex: 4-Hydroxyvoriconazole Glucuronide diffusion extracellular to periplasm | 4-Hydroxyvoriconazole Glucuronide [extracellular space] <-> 4-Hydroxyvoriconazole Glucuronide [periplasm] | several | - | - | -
4OH_VCZ_GLCt2pp: Glucuronate transport in via proton symport 4-Hydroxyvoriconazole Glucuronide, periplasmatic | 4-Hydroxyvoriconazole Glucuronide [periplasm] + proton [periplasm] -> 4-Hydroxyvoriconazole Glucuronide [cytosol] + proton [cytosol] | several | - | - | -
4OH_VCZtepp: beta-glucuronidase reaction product export 4-Hydroxyvoriconazole, periplasmatic | 4-Hydroxyvoriconazole [cytosol] -> 4-Hydroxyvoriconazole [periplasm] | several | - | - | -
4OH_VCZtex: 4-Hydroxyvoriconazole diffusion extracellular to periplasm | 4-Hydroxyvoriconazole [extracellular space] <-> 4-Hydroxyvoriconazole [periplasm] | several | - | - | -
5ASAtex: 5-aminosalicylic acid (Mesalamine) diffusion extracellular to periplasm | 5-Aminosalicylic Acid (Mesalamine) [extracellular space] <-> 5-Aminosalicylic Acid (Mesalamine) [periplasm] | several | - | - | -
5ASAppp: 5-aminosalicylic acid permease, periplasmatic | 5-Aminosalicylic Acid (Mesalamine) [periplasm] <-> 5-Aminosalicylic Acid (Mesalamine) [cytosol] | several | - | - | -
5FURAtex: 5-Fluorouracil diffusion extracellular to periplasm | 5-Fluorouracil [extracellular space] <-> 5-Fluorouracil [periplasm] | several | - | - | -
5FURAtpp: 5-Fluorouracil transport via Faciliated Diffusion, periplasmatic | 5-Fluorouracil [periplasm] <-> 5-Fluorouracil [cytosol] | several | - | - | -
5MTHFtex: 5-Methyltetrahydrofolate diffusion extracellular to periplasm | 5-Methyltetrahydrofolate [extracellular space] <-> 5-Methyltetrahydrofolate [periplasm] | several | - | - | -
5OHFVSGLUtex: 5-hydroxy-fluvastatin-glucuronide diffusion extracellular to periplasm | 5-hydroxy-fluvastatin-glucuronide [extracellular space] <-> 5-hydroxy-fluvastatin-glucuronide [periplasm] | several | - | - | -
5OHFVSGLUt2pp: Glucuronate transport in via proton symport 5-hydroxy-fluvastatin-glucuronide, periplasmatic | 5-hydroxy-fluvastatin-glucuronide [periplasm] + proton [periplasm] -> 5-hydroxy-fluvastatin-glucuronide [cytosol] + proton [cytosol] | several | - | - | -
5OHFVStepp: beta-glucuronidase reaction product export 5-hydroxy-fluvastatin, periplasmatic | 5-hydroxy-fluvastatin [cytosol] -> 5-hydroxy-fluvastatin [periplasm] | several | - | - | -
5OHFVStex: 5-hydroxy-fluvastatin diffusion extracellular to periplasm | 5-hydroxy-fluvastatin [extracellular space] <-> 5-hydroxy-fluvastatin [periplasm] | several | - | - | -
5OH_SULFP_GLCtex: 5-Hydroxy-Sulfapyridine-O-Glucuronide diffusion extracellular to periplasm | 5-Hydroxy-Sulfapyridine-O-Glucuronide [extracellular space] <-> 5-Hydroxy-Sulfapyridine-O-Glucuronide [periplasm] | several | - | - | -
5OH_SULFP_GLCt2pp: Glucuronate transport in via proton symport 5-Hydroxy-Sulfapyridine-O-Glucuronide, periplasmatic | 5-Hydroxy-Sulfapyridine-O-Glucuronide [periplasm] + proton [periplasm] -> 5-Hydroxy-Sulfapyridine-O-Glucuronide [cytosol] + proton [cytosol] | several | - | - | -
5OH_SULFPtepp: beta-glucuronidase reaction product export 5-Hydroxy-Sulfapyridine, periplasmatic | 5-Hydroxy-Sulfapyridine [cytosol] -> 5-Hydroxy-Sulfapyridine [periplasm] | several | - | - | -
5OH_SULFPtex: 5-Hydroxy-Sulfapyridine diffusion extracellular to periplasm | 5-Hydroxy-Sulfapyridine [extracellular space] <-> 5-Hydroxy-Sulfapyridine [periplasm] | several | - | - | -
6BHGLZGLCtex: 6-beta-OH-gliclazide-glucuronide diffusion extracellular to periplasm | 6-beta-OH-gliclazide-glucuronide [extracellular space] <-> 6-beta-OH-gliclazide-glucuronide [periplasm] | several | - | - | -
6BHGLZGLCt2pp: Glucuronate transport in via proton symport 6-beta-OH-gliclazide-glucuronide, periplasmatic | 6-beta-OH-gliclazide-glucuronide [periplasm] + proton [periplasm] -> 6-beta-OH-gliclazide-glucuronide [cytosol] + proton [cytosol] | several | - | - | -
6BHGLZtepp: beta-glucuronidase reaction product export 6-beta-OH-gliclazide, periplasmatic | 6-beta-OH-gliclazide [cytosol] -> 6-beta-OH-gliclazide [periplasm] | several | - | - | -
6BHGLZtex: 6-beta-OH-gliclazide diffusion extracellular to periplasm | 6-beta-OH-gliclazide [extracellular space] <-> 6-beta-OH-gliclazide [periplasm] | several | - | - | -
6OHFVSGLUtex: 6-hydroxy-fluvastatin-glucuronide diffusion extracellular to periplasm | 6-hydroxy-fluvastatin-glucuronide [extracellular space] <-> 6-hydroxy-fluvastatin-glucuronide [periplasm] | several | - | - | -
6OHFVSGLUt2pp: Glucuronate transport in via proton symport 6-hydroxy-fluvastatin-glucuronide, periplasmatic | 6-hydroxy-fluvastatin-glucuronide [periplasm] + proton [periplasm] -> 6-hydroxy-fluvastatin-glucuronide [cytosol] + proton [cytosol] | several | - | - | -
6OHFVStepp: beta-glucuronidase reaction product export 6-hydroxy-fluvastatin, periplasmatic | 6-hydroxy-fluvastatin [cytosol] -> 6-hydroxy-fluvastatin [periplasm] | several | - | - | -
6OHFVStex: 6-hydroxy-fluvastatin diffusion extracellular to periplasm | 6-hydroxy-fluvastatin [extracellular space] <-> 6-hydroxy-fluvastatin [periplasm] | several | - | - | -
7A_CZPtex: 7-Aminoclonazepam diffusion extracellular to periplasm | 7-Aminoclonazepam [extracellular space] <-> 7-Aminoclonazepam [periplasm] | several | - | - | -
7BHGLZGLCtex: 7-beta-OH-gliclazide-glucuronide diffusion extracellular to periplasm | 7-beta-OH-gliclazide-glucuronide [extracellular space] <-> 7-beta-OH-gliclazide-glucuronide [periplasm] | several | - | - | -
7BHGLZGLCt2pp: Glucuronate transport in via proton symport (in),7-beta-OH-gliclazide-glucuronide, periplasmatic | 7-beta-OH-gliclazide-glucuronide [periplasm] + proton [periplasm] -> 7-beta-OH-gliclazide-glucuronide [cytosol] + proton [cytosol] | several | - | - | -
7BHGLZtepp: beta-glucuronidase reaction product export,7-beta-OH-gliclazide, periplasmatic | 7-beta-OH-gliclazide [cytosol] -> 7-beta-OH-gliclazide [periplasm] | several | - | - | -
7BHGLZtex: 7-beta-OH-gliclazide diffusion extracellular to periplasm | 7-beta-OH-gliclazide [extracellular space] <-> 7-beta-OH-gliclazide [periplasm] | several | - | - | -
7DHCDCHOLtex: 7-Dehydrochenodeoxycholate diffusion extracellular to periplasm | 7-Dehydrochenodeoxycholate [extracellular space] <-> 7-Dehydrochenodeoxycholate [periplasm] | several | - | - | -
7OCHOLATEtex: 3alpha,12alpha-Dihydroxy-7-oxo-5beta-cholanate diffusion extracellular to periplasm | 3alpha,12alpha-Dihydroxy-7-oxo-5beta-cholanate [extracellular space] <-> 3alpha,12alpha-Dihydroxy-7-oxo-5beta-cholanate [periplasm] | several | - | - | -
BIACt4pp: Bile acid transport, 7-Dehydrocholate, periplasmatic | 3alpha,12alpha-Dihydroxy-7-oxo-5beta-cholanate [periplasm] + proton [periplasm] <-> 3alpha,12alpha-Dihydroxy-7-oxo-5beta-cholanate [cytosol] + proton [cytosol] | several | - | - | -
7OH_EFV_GLCtex: 7-hydroxy-Efavirenz Glucuronide diffusion extracellular to periplasm | 7-hydroxy-Efavirenz Glucuronide [extracellular space] <-> 7-hydroxy-Efavirenz Glucuronide [periplasm] | several | - | - | -
7OH_EFV_GLCt2pp: Glucuronate transport in via proton symport 7-hydroxy-Efavirenz Glucuronide, periplasmatic | 7-hydroxy-Efavirenz Glucuronide [periplasm] + proton [periplasm] -> 7-hydroxy-Efavirenz Glucuronide [cytosol] + proton [cytosol] | several | - | - | -
7OH_EFVtepp: beta-glucuronidase reaction product export 7-hydroxy-Efavirenz, periplasmatic | 7-hydroxy-Efavirenz [cytosol] -> 7-hydroxy-Efavirenz [periplasm] | several | - | - | -
7OH_EFVtex: 7-hydroxy-Efavirenz diffusion extracellular to periplasm | 7-hydroxy-Efavirenz [extracellular space] <-> 7-hydroxy-Efavirenz [periplasm] | several | - | - | -
814DIOH_EFV_GLCtex: 8,14-Dihydroxyefavirenz Glucuronide diffusion extracellular to periplasm | 8,14-Dihydroxyefavirenz Glucuronide [extracellular space] <-> 8,14-Dihydroxyefavirenz Glucuronide [periplasm] | several | - | - | -
814DIOH_EFV_GLCt2pp: Glucuronate transport in via proton symport 8 14-Dihydroxyefavirenz Glucuronide, periplasmatic | 8,14-Dihydroxyefavirenz Glucuronide [periplasm] + proton [periplasm] -> 8,14-Dihydroxyefavirenz Glucuronide [cytosol] + proton [cytosol] | several | - | - | -
814DIOH_EFVtepp: beta-glucuronidase reaction product export 8 14-Dihydroxyefavirenz, periplasmatic | 8,14-Dihydroxyefavirenz [cytosol] -> 8,14-Dihydroxyefavirenz [periplasm] | several | - | - | -
814DIOH_EFVtex: 8,14-Dihydroxyefavirenz diffusion extracellular to periplasm | 8,14-Dihydroxyefavirenz [extracellular space] <-> 8,14-Dihydroxyefavirenz [periplasm] | several | - | - | -
8OH_EFV_GLCtex: 8-hydroxy-Efavirenz Glucuronide diffusion extracellular to periplasm | 8-hydroxy-Efavirenz Glucuronide [extracellular space] <-> 8-hydroxy-Efavirenz Glucuronide [periplasm] | several | - | - | -
8OH_EFV_GLCt2pp: Glucuronate transport in via proton symport 8-hydroxy-Efavirenz Glucuronide, periplasmatic | 8-hydroxy-Efavirenz Glucuronide [periplasm] + proton [periplasm] -> 8-hydroxy-Efavirenz Glucuronide [cytosol] + proton [cytosol] | several | - | - | -
8OH_EFVtepp: beta-glucuronidase reaction product export 8-hydroxy-Efavirenz, periplasmatic | 8-hydroxy-Efavirenz [cytosol] -> 8-hydroxy-Efavirenz [periplasm] | several | - | - | -
8OH_EFVtex: 8-hydroxy-Efavirenz diffusion extracellular to periplasm | 8-hydroxy-Efavirenz [extracellular space] <-> 8-hydroxy-Efavirenz [periplasm] | several | - | - | -
AC5ASAppp: N-Acetyl-5-Aminosalicylic Acid permease, periplasmatic | N-Acetyl-5-Aminosalicylic Acid [cytosol] <-> N-Acetyl-5-Aminosalicylic Acid [periplasm] | several | - | - | -
AC5ASAtex: N-Acetyl-5-Aminosalicylic Acid diffusion extracellular to periplasm | N-Acetyl-5-Aminosalicylic Acid [extracellular space] <-> N-Acetyl-5-Aminosalicylic Acid [periplasm] | several | - | - | -
ACACtex: acetoacetate diffusion extracellular to periplasm | Acetoacetate [extracellular space] <-> Acetoacetate [periplasm] | several | - | - | -
ACACt2pp: Acetoacetate Transport via Proton Symport, periplasmatic | Acetoacetate [periplasm] + proton [periplasm] <-> Acetoacetate [cytosol] + proton [cytosol] | several | - | - | -
ACALDtex: acetaldehyde diffusion extracellular to periplasm | Acetaldehyde [extracellular space] <-> Acetaldehyde [periplasm] | several | - | - | -
ACALDtpp: Acetaldehyde Reversible Transport, periplasmatic | Acetaldehyde [periplasm] <-> Acetaldehyde [cytosol] | several | - | - | -
ACGAMtex: N-acetyl-D-glucosamine diffusion extracellular to periplasm | N-acetyl-D-glucosamine [extracellular space] <-> N-acetyl-D-glucosamine [periplasm] | several | - | - | -
ACGAptspp: N-Acetyl-D-glucosamine transport via PEP:Pyr PTS, periplasmatic | N-acetyl-D-glucosamine [periplasm] + Phosphoenolpyruvate [cytosol] -> N-acetyl-D-glucosamine 6-phosphate(2-) [cytosol] + Pyruvate [cytosol] | several | - | - | -
ACISNZDppp: N-Acetylisoniazid permease, periplasmatic | N-Acetylisoniazid [cytosol] <-> N-Acetylisoniazid [periplasm] | several | - | - | -
ACISNZDtex: N-Acetylisoniazid diffusion extracellular to periplasm | N-Acetylisoniazid [extracellular space] <-> N-Acetylisoniazid [periplasm] | several | - | - | -
ACMPGLUtex: Acetaminophen glucuronide diffusion extracellular to periplasm | Acetaminophen glucuronide [extracellular space] <-> Acetaminophen glucuronide [periplasm] | several | - | - | -
ACMPGLUt2pp: Glucuronate transport in via proton symport Acetaminophen glucuronide, periplasmatic | Acetaminophen glucuronide [periplasm] + proton [periplasm] -> Acetaminophen glucuronide [cytosol] + proton [cytosol] | several | - | - | -
ACMP_GLCtex: Acetaminophen Glucuronide diffusion extracellular to periplasm | Acetaminophen Glucuronide [extracellular space] <-> Acetaminophen Glucuronide [periplasm] | several | - | - | -
ACMP_GLCt2pp: Glucuronate transport in via proton symport Acetaminophen Glucuronide, periplasmatic | Acetaminophen Glucuronide [periplasm] + proton [periplasm] -> Acetaminophen Glucuronide [cytosol] + proton [cytosol] | several | - | - | -
ACMPtepp: beta-glucuronidase reaction product export Acetaminophen, periplasmatic | acetaminophen/ paracetamol [cytosol] -> acetaminophen/ paracetamol [periplasm] | several | - | - | -
ACMPtex: acetaminophen/ paracetamol diffusion extracellular to periplasm | acetaminophen/ paracetamol [extracellular space] <-> acetaminophen/ paracetamol [periplasm] | several | - | - | -
AC_AMN_B_GLY_GLCtex: Acetyl 4-Aminobenzoylglycine Glucuronide diffusion extracellular to periplasm | Acetyl 4-Aminobenzoylglycine Glucuronide [extracellular space] <-> Acetyl 4-Aminobenzoylglycine Glucuronide [periplasm] | several | - | - | -
AC_AMN_B_GLY_GLCt2pp: Glucuronate transport in via proton symport Acetyl 4-Aminobenzoylglycine Glucuronide, periplasmatic | Acetyl 4-Aminobenzoylglycine Glucuronide [periplasm] + proton [periplasm] -> Acetyl 4-Aminobenzoylglycine Glucuronide [cytosol] + proton [cytosol] | several | - | - | -
AC_AMN_B_GLYtepp: beta-glucuronidase reaction product export Acetyl 4-Aminobenzoylglycine, periplasmatic | Acetyl 4-Aminobenzoylglycine [cytosol] -> Acetyl 4-Aminobenzoylglycine [periplasm] | several | - | - | -
AC_AMN_B_GLYtex: Acetyl 4-Aminobenzoylglycine diffusion extracellular to periplasm | Acetyl 4-Aminobenzoylglycine [extracellular space] <-> Acetyl 4-Aminobenzoylglycine [periplasm] | several | - | - | -
ACtex: acetate diffusion extracellular to periplasm | Acetate [extracellular space] <-> Acetate [periplasm] | several | - | - | -
ACtrpp: acetate transporter, periplasmatic | Acetate [periplasm] <-> Acetate [cytosol] | several | - | - | -
ADNtex: Adenosine diffusion extracellular to periplasm | Adenosine [extracellular space] <-> Adenosine [periplasm] | several | - | - | -
ADNCNT3tcpp: Adenosine Transport Cnt3, periplasmatic | Adenosine [periplasm] + proton [periplasm] <-> Adenosine [cytosol] + proton [cytosol] | several | - | - | -
ADOCBLtex: Adenosylcobalamin diffusion extracellular to periplasm | Adenosylcobalamin [extracellular space] <-> Adenosylcobalamin [periplasm] | several | - | - | -
ADOCBLabcpp: Adenosylcobalamin transport via ABC system, periplasmatic | Adenosylcobalamin [periplasm] + ATP [cytosol] + Water [cytosol] -> Adenosylcobalamin [cytosol] + ADP [cytosol] + proton [cytosol] + hydrogenphosphate [cytosol] | several | - | - | -
CBLTDepp: Release of B12 by SIMPle Diffusion, periplasmatic | Adenosylcobalamin [cytosol] -> Adenosylcobalamin [periplasm] | several | - | - | -
AKGtex: 2-Oxoglutarate diffusion extracellular to periplasm | 2-Oxoglutarate [extracellular space] <-> 2-Oxoglutarate [periplasm] | several | - | - | -